Reactions with no subsystem in Homo sapiens (part 5 of 5)
Subsystem of ecModel_batch (SysBioChalmers/EnzymeConstrained_humanModels), a genome-scale metabolic model of Homo sapiens. It holds 1972 reactions and 1972 genes.

reaction | equation | compartment | EC | gene rule | PMID
draw_prot_Q9BR01 | 33.0845 prot_pool => prot_Q9BR01 | extracellular | - | SULT4A1 | -
draw_prot_Q9BRB3 | 84.0819 prot_pool => prot_Q9BRB3 | extracellular | - | PIGQ | -
draw_prot_Q9BRC7 | 87.5843 prot_pool => prot_Q9BRC7 | extracellular | - | PLCD4 | -
draw_prot_Q9BRR6 | 54.0884 prot_pool => prot_Q9BRR6 | extracellular | - | ADPGK | -
draw_prot_Q9BRS2 | 65.5823 prot_pool => prot_Q9BRS2 | extracellular | - | RIOK1 | -
draw_prot_Q9BSD7 | 20.7129 prot_pool => prot_Q9BSD7 | extracellular | - | NTPCR | -
draw_prot_Q9BSE5 | 37.6603 prot_pool => prot_Q9BSE5 | extracellular | - | AGMAT | -
draw_prot_Q9BT22 | 52.5178 prot_pool => prot_Q9BT22 | extracellular | - | ALG1 | -
draw_prot_Q9BT40 | 51.09 prot_pool => prot_Q9BT40 | extracellular | - | INPP5K | -
draw_prot_Q9BT43 | 25.3337 prot_pool => prot_Q9BT43 | extracellular | - | POLR3GL | -
draw_prot_Q9BTE0 | 23.3612 prot_pool => prot_Q9BTE0 | extracellular | - | NAT9 | -
draw_prot_Q9BTU6 | 54.0219 prot_pool => prot_Q9BTU6 | extracellular | - | PI4K2A | -
draw_prot_Q9BTX1 | 76.3042 prot_pool => prot_Q9BTX1 | extracellular | - | NDC1 | -
draw_prot_Q9BTY2 | 54.066 prot_pool => prot_Q9BTY2 | extracellular | - | FUCA2 | -
draw_prot_Q9BTZ2 | 29.5369 prot_pool => prot_Q9BTZ2 | extracellular | - | DHRS4 | -
draw_prot_Q9BU02 | 25.5657 prot_pool => prot_Q9BU02 | extracellular | - | THTPA | -
draw_prot_Q9BUB5 | 51.342 prot_pool => prot_Q9BUB5 | extracellular | - | MKNK1 | -
draw_prot_Q9BUI4 | 60.6111 prot_pool => prot_Q9BUI4 | extracellular | - | POLR3C | -
draw_prot_Q9BUM1 | 38.7343 prot_pool => prot_Q9BUM1 | extracellular | - | G6PC3 | -
draw_prot_Q9BUP3 | 27.0486 prot_pool => prot_Q9BUP3 | extracellular | - | HTATIP2 | -
draw_prot_Q9BUT1 | 26.7235 prot_pool => prot_Q9BUT1 | extracellular | - | BDH2 | -
draw_prot_Q9BV10 | 54.6543 prot_pool => prot_Q9BV10 | extracellular | - | ALG12 | -
draw_prot_Q9BV20 | 39.1495 prot_pool => prot_Q9BV20 | extracellular | - | MRI1 | -
draw_prot_Q9BV23 | 38.3304 prot_pool => prot_Q9BV23 | extracellular | - | ABHD6 | -
draw_prot_Q9BV57 | 21.4982 prot_pool => prot_Q9BV57 | extracellular | - | ADI1 | -
draw_prot_Q9BV79 | 40.4616 prot_pool => prot_Q9BV79 | extracellular | - | MECR | -
draw_prot_Q9BVG9 | 56.2524 prot_pool => prot_Q9BVG9 | extracellular | - | PTDSS2 | -
draw_prot_Q9BVJ7 | 16.588 prot_pool => prot_Q9BVJ7 | extracellular | - | DUSP23 | -
draw_prot_Q9BVK2 | 60.0869 prot_pool => prot_Q9BVK2 | extracellular | - | ALG8 | -
draw_prot_Q9BVL2 | 60.8961 prot_pool => prot_Q9BVL2 | extracellular | - | NUP58 | -
draw_prot_Q9BVM4 | 17.3285 prot_pool => prot_Q9BVM4 | extracellular | - | GGACT | -
draw_prot_Q9BVS4 | 63.2823 prot_pool => prot_Q9BVS4 | extracellular | - | RIOK2 | -
draw_prot_Q9BW27 | 75.0189 prot_pool => prot_Q9BW27 | extracellular | - | NUP85 | -
draw_prot_Q9BW60 | 32.6624 prot_pool => prot_Q9BW60 | extracellular | - | ELOVL1 | -
draw_prot_Q9BW72 | 11.5284 prot_pool => prot_Q9BW72 | extracellular | - | HIGD2A | -
draw_prot_Q9BW91 | 39.1246 prot_pool => prot_Q9BW91 | extracellular | - | NUDT9 | -
draw_prot_Q9BWD1 | 41.3505 prot_pool => prot_Q9BWD1 | extracellular | - | ACAT2 | -
draw_prot_Q9BWT3 | 82.8019 prot_pool => prot_Q9BWT3 | extracellular | - | PAPOLG | -
draw_prot_Q9BWU1 | 56.8018 prot_pool => prot_Q9BWU1 | extracellular | - | CDK19 | -
draw_prot_Q9BX95 | 49.1075 prot_pool => prot_Q9BX95 | extracellular | - | SGPP1 | -
draw_prot_Q9BXM7 | 62.7688 prot_pool => prot_Q9BXM7 | extracellular | - | PINK1 | -
draw_prot_Q9BY32 | 21.4454 prot_pool => prot_Q9BY32 | extracellular | - | ITPA | -
draw_prot_Q9BY43 | 25.098 prot_pool => prot_Q9BY43 | extracellular | - | CHMP4A | -
draw_prot_Q9BY49 | 32.5439 prot_pool => prot_Q9BY49 | extracellular | - | PECR | -
draw_prot_Q9BY50 | 21.5421 prot_pool => prot_Q9BY50 | extracellular | - | SEC11C | -
draw_prot_Q9BY76 | 45.2138 prot_pool => prot_Q9BY76 | extracellular | - | ANGPTL4 | -
draw_prot_Q9BY84 | 73.1012 prot_pool => prot_Q9BY84 | extracellular | - | DUSP16 | -
draw_prot_Q9BYC2 | 56.1394 prot_pool => prot_Q9BYC2 | extracellular | - | OXCT2 | -
draw_prot_Q9BYC5 | 66.5151 prot_pool => prot_Q9BYC5 | extracellular | - | FUT8 | -
draw_prot_Q9BYG0 | 44.0523 prot_pool => prot_Q9BYG0 | extracellular | - | B3GNT5 | -
draw_prot_Q9BYT3 | 57.8302 prot_pool => prot_Q9BYT3 | extracellular | - | STK33 | -
draw_prot_Q9BYV1 | 57.1558 prot_pool => prot_Q9BYV1 | extracellular | - | AGXT2 | -
draw_prot_Q9BYW2 | 287.594 prot_pool => prot_Q9BYW2 | extracellular | - | SETD2 | -
draw_prot_Q9BZ23 | 62.6801 prot_pool => prot_Q9BZ23 | extracellular | - | PANK2 | -
draw_prot_Q9BZ95 | 161.611 prot_pool => prot_Q9BZ95 | extracellular | - | NSD3 | -
draw_prot_Q9BZL6 | 96.7496 prot_pool => prot_Q9BZL6 | extracellular | - | PRKD2 | -
draw_prot_Q9BZM1 | 21.067 prot_pool => prot_Q9BZM1 | extracellular | - | PLA2G12A | -
draw_prot_Q9BZQ4 | 34.4384 prot_pool => prot_Q9BZQ4 | extracellular | - | NMNAT2 | -
draw_prot_Q9BZX2 | 29.2988 prot_pool => prot_Q9BZX2 | extracellular | - | UCK2 | -
draw_prot_Q9C0B5 | 77.5442 prot_pool => prot_Q9C0B5 | extracellular | - | ZDHHC5 | -
draw_prot_Q9C0D9 | 45.2283 prot_pool => prot_Q9C0D9 | extracellular | - | SELENOI | -
draw_prot_Q9C0I1 | 86.1468 prot_pool => prot_Q9C0I1 | extracellular | - | MTMR12 | -
draw_prot_Q9GZR5 | 36.8287 prot_pool => prot_Q9GZR5 | extracellular | - | ELOVL4 | -
draw_prot_Q9GZS1 | 53.9617 prot_pool => prot_Q9GZS1 | extracellular | - | POLR1E | -
draw_prot_Q9GZT4 | 36.5659 prot_pool => prot_Q9GZT4 | extracellular | - | SRR | -
draw_prot_Q9GZU7 | 29.2031 prot_pool => prot_Q9GZU7 | extracellular | - | CTDSP1 | -
draw_prot_Q9GZZ1 | 19.3981 prot_pool => prot_Q9GZZ1 | extracellular | - | NAA50 | -
draw_prot_Q9H008 | 29.1651 prot_pool => prot_Q9H008 | extracellular | - | LHPP | -
draw_prot_Q9H093 | 69.6117 prot_pool => prot_Q9H093 | extracellular | - | NUAK2 | -
draw_prot_Q9H0A0 | 115.729 prot_pool => prot_Q9H0A0 | extracellular | - | NAT10 | -
draw_prot_Q9H0C8 | 42.9061 prot_pool => prot_Q9H0C8 | extracellular | - | ILKAP | -
draw_prot_Q9H0K1 | 103.915 prot_pool => prot_Q9H0K1 | extracellular | - | SIK2 | -
draw_prot_Q9H0N5 | 14.3653 prot_pool => prot_Q9H0N5 | extracellular | - | PCBD2 | -
draw_prot_Q9H0P0 | 37.9477 prot_pool => prot_Q9H0P0 | extracellular | - | NT5C3A | -
draw_prot_Q9H1B5 | 96.7665 prot_pool => prot_Q9H1B5 | extracellular | - | XYLT2 | -
draw_prot_Q9H1C3 | 40.0257 prot_pool => prot_Q9H1C3 | extracellular | - | GLT8D2 | -
draw_prot_Q9H1D9 | 35.6836 prot_pool => prot_Q9H1D9 | extracellular | - | POLR3F | -
draw_prot_Q9H1M0 | 20.8367 prot_pool => prot_Q9H1M0 | extracellular | - | NUP62CL | -
draw_prot_Q9H1R2 | 31.8814 prot_pool => prot_Q9H1R2 | extracellular | - | DUSP15 | -
draw_prot_Q9H237 | 52.3171 prot_pool => prot_Q9H237 | extracellular | - | PORCN | -
draw_prot_Q9H2F3 | 41.0158 prot_pool => prot_Q9H2F3 | extracellular | - | HSD3B7 | -
draw_prot_Q9H2G2 | 142.693 prot_pool => prot_Q9H2G2 | extracellular | - | SLK | -
draw_prot_Q9H2K8 | 105.405 prot_pool => prot_Q9H2K8 | extracellular | - | TAOK3 | -
draw_prot_Q9H2U2 | 37.9198 prot_pool => prot_Q9H2U2 | extracellular | - | PPA2 | -
draw_prot_Q9H2X6 | 130.965 prot_pool => prot_Q9H2X6 | extracellular | - | HIPK2 | -
draw_prot_Q9H3H5 | 46.0895 prot_pool => prot_Q9H3H5 | extracellular | - | DPAGT1 | -
draw_prot_Q9H3S4 | 27.265 prot_pool => prot_Q9H3S4 | extracellular | - | TPK1 | -
draw_prot_Q9H3S5 | 49.4592 prot_pool => prot_Q9H3S5 | extracellular | - | PIGM | -
draw_prot_Q9H3S7 | 178.973 prot_pool => prot_Q9H3S7 | extracellular | - | PTPN23 | -
draw_prot_Q9H422 | 133.742 prot_pool => prot_Q9H422 | extracellular | - | HIPK3 | -
draw_prot_Q9H477 | 34.1426 prot_pool => prot_Q9H477 | extracellular | - | RBKS | -
draw_prot_Q9H479 | 35.1709 prot_pool => prot_Q9H479 | extracellular | - | FN3K | -
draw_prot_Q9H490 | 50.0512 prot_pool => prot_Q9H490 | extracellular | - | PIGU | -
draw_prot_Q9H4A3 | 250.792 prot_pool => prot_Q9H4A3 | extracellular | - | WNK1 | -
draw_prot_Q9H4A4 | 72.5951 prot_pool => prot_Q9H4A4 | extracellular | - | RNPEP | -
draw_prot_Q9H4B4 | 71.6289 prot_pool => prot_Q9H4B4 | extracellular | - | PLK3 | -
draw_prot_Q9H4F1 | 34.2003 prot_pool => prot_Q9H4F1 | extracellular | - | ST6GALNAC4 | -
draw_prot_Q9H4Y5 | 28.2535 prot_pool => prot_Q9H4Y5 | extracellular | - | GSTO2 | -
draw_prot_Q9H553 | 47.0911 prot_pool => prot_Q9H553 | extracellular | - | ALG2 | -
draw_prot_Q9H5I1 | 46.6818 prot_pool => prot_Q9H5I1 | extracellular | - | SUV39H2 | -
draw_prot_Q9H5J4 | 31.3756 prot_pool => prot_Q9H5J4 | extracellular | - | ELOVL6 | -
draw_prot_Q9H6E5 | 93.8465 prot_pool => prot_Q9H6E5 | extracellular | - | TUT1 | -
draw_prot_Q9H6R3 | 74.7775 prot_pool => prot_Q9H6R3 | extracellular | - | ACSS3 | -
draw_prot_Q9H6R6 | 47.6623 prot_pool => prot_Q9H6R6 | extracellular | - | ZDHHC6 | -
draw_prot_Q9H6U8 | 69.8628 prot_pool => prot_Q9H6U8 | extracellular | - | ALG9 | -
draw_prot_Q9H773 | 18.6807 prot_pool => prot_Q9H773 | extracellular | - | DCTPP1 | -
draw_prot_Q9H792 | 193.105 prot_pool => prot_Q9H792 | extracellular | - | PEAK1 | -
draw_prot_Q9H7B4 | 49.0968 prot_pool => prot_Q9H7B4 | extracellular | - | SMYD3 | -
draw_prot_Q9H7X0 | 27.4511 prot_pool => prot_Q9H7X0 | extracellular | - | NAA60 | -
draw_prot_Q9H7Z7 | 41.9428 prot_pool => prot_Q9H7Z7 | extracellular | - | PTGES2 | -
draw_prot_Q9H845 | 68.7596 prot_pool => prot_Q9H845 | extracellular | - | ACAD9 | -
draw_prot_Q9H8P0 | 36.521 prot_pool => prot_Q9H8P0 | extracellular | - | SRD5A3 | -
draw_prot_Q9H8X2 | 56.016 prot_pool => prot_Q9H8X2 | extracellular | - | IPPK | -
draw_prot_Q9H8X9 | 45.9749 prot_pool => prot_Q9H8X9 | extracellular | - | ZDHHC11 | -
draw_prot_Q9H903 | 37.3152 prot_pool => prot_Q9H903 | extracellular | - | MTHFD2L | -
draw_prot_Q9H999 | 41.0935 prot_pool => prot_Q9H999 | extracellular | - | PANK3 | -
draw_prot_Q9H9B1 | 141.465 prot_pool => prot_Q9H9B1 | extracellular | - | EHMT1 | -
draw_prot_Q9H9Y6 | 128.228 prot_pool => prot_Q9H9Y6 | extracellular | - | POLR1B | -
draw_prot_Q9HA47 | 31.4344 prot_pool => prot_Q9HA47 | extracellular | - | UCK1 | -
draw_prot_Q9HA64 | 34.412 prot_pool => prot_Q9HA64 | extracellular | - | FN3KRP | -
draw_prot_Q9HA82 | 46.3984 prot_pool => prot_Q9HA82 | extracellular | - | CERS4 | -
draw_prot_Q9HAB8 | 34.0049 prot_pool => prot_Q9HAB8 | extracellular | - | PPCS | -
draw_prot_Q9HAN9 | 31.9321 prot_pool => prot_Q9HAN9 | extracellular | - | NMNAT1 | -
draw_prot_Q9HAZ1 | 57.4914 prot_pool => prot_Q9HAZ1 | extracellular | - | CLK4 | -
draw_prot_Q9HBF5 | 9.02346 prot_pool => prot_Q9HBF5 | extracellular | - | ST20 | -
draw_prot_Q9HBH5 | 36.8644 prot_pool => prot_Q9HBH5 | extracellular | - | RDH14 | -
draw_prot_Q9HBH9 | 51.8745 prot_pool => prot_Q9HBH9 | extracellular | - | MKNK2 | -
draw_prot_Q9HBI6 | 60.1453 prot_pool => prot_Q9HBI6 | extracellular | - | CYP4F11 | -
draw_prot_Q9HBU6 | 50.9678 prot_pool => prot_Q9HBU6 | extracellular | - | ETNK1 | -
draw_prot_Q9HC38 | 34.7931 prot_pool => prot_Q9HC38 | extracellular | - | GLOD4 | -
draw_prot_Q9HC98 | 35.714 prot_pool => prot_Q9HC98 | extracellular | - | NEK6 | -
draw_prot_Q9HCC0 | 61.3327 prot_pool => prot_Q9HCC0 | extracellular | - | MCCC2 | -
draw_prot_Q9HCG7 | 104.648 prot_pool => prot_Q9HCG7 | extracellular | - | GBA2 | -
draw_prot_Q9HCL2 | 93.7939 prot_pool => prot_Q9HCL2 | extracellular | - | GPAM | -
draw_prot_Q9HCP0 | 48.5108 prot_pool => prot_Q9HCP0 | extracellular | - | CSNK1G1 | -
draw_prot_Q9HCQ5 | 68.3587 prot_pool => prot_Q9HCQ5 | extracellular | - | GALNT9 | -
draw_prot_Q9HCU8 | 12.4331 prot_pool => prot_Q9HCU8 | extracellular | - | POLD4 | -
draw_prot_Q9HD43 | 122.351 prot_pool => prot_Q9HD43 | extracellular | - | PTPRH | -
draw_prot_Q9NNW7 | 56.5061 prot_pool => prot_Q9NNW7 | extracellular | - | TXNRD2 | -
draw_prot_Q9NP73 | 126.055 prot_pool => prot_Q9NP73 | extracellular | - | ALG13 | -
draw_prot_Q9NP77 | 22.5742 prot_pool => prot_Q9NP77 | extracellular | - | SSU72 | -
draw_prot_Q9NP80 | 88.476 prot_pool => prot_Q9NP80 | extracellular | - | PNPLA8 | -
draw_prot_Q9NP87 | 54.8152 prot_pool => prot_Q9NP87 | extracellular | - | POLM | -
draw_prot_Q9NPB1 | 25.8616 prot_pool => prot_Q9NPB1 | extracellular | - | NT5M | -
draw_prot_Q9NPB8 | 76.0341 prot_pool => prot_Q9NPB8 | extracellular | - | GPCPD1 | -
draw_prot_Q9NPC4 | 40.4989 prot_pool => prot_Q9NPC4 | extracellular | - | A4GALT | -
draw_prot_Q9NPF2 | 41.5545 prot_pool => prot_Q9NPF2 | extracellular | - | CHST11 | -
draw_prot_Q9NPG8 | 39.7864 prot_pool => prot_Q9NPG8 | extracellular | - | ZDHHC4 | -
draw_prot_Q9NPH0 | 48.854 prot_pool => prot_Q9NPH0 | extracellular | - | ACP6 | -
draw_prot_Q9NPH2 | 61.0673 prot_pool => prot_Q9NPH2 | extracellular | - | ISYNA1 | -
draw_prot_Q9NPJ3 | 14.9603 prot_pool => prot_Q9NPJ3 | extracellular | - | ACOT13 | -
draw_prot_Q9NQ88 | 30.0622 prot_pool => prot_Q9NQ88 | extracellular | - | TIGAR | -
draw_prot_Q9NQR1 | 42.8895 prot_pool => prot_Q9NQR1 | extracellular | - | KMT5A | -
draw_prot_Q9NQR4 | 30.6076 prot_pool => prot_Q9NQR4 | extracellular | - | NIT2 | -
draw_prot_Q9NR19 | 78.5788 prot_pool => prot_Q9NR19 | extracellular | - | ACSS2 | -
draw_prot_Q9NR20 | 59.6078 prot_pool => prot_Q9NR20 | extracellular | - | DYRK4 | -
draw_prot_Q9NR33 | 12.2087 prot_pool => prot_Q9NR33 | extracellular | - | POLE4 | -
draw_prot_Q9NR45 | 40.3071 prot_pool => prot_Q9NR45 | extracellular | - | NANS | -
draw_prot_Q9NR48 | 332.788 prot_pool => prot_Q9NR48 | extracellular | - | ASH1L | -
draw_prot_Q9NR63 | 57.5121 prot_pool => prot_Q9NR63 | extracellular | - | CYP26B1 | -
draw_prot_Q9NRA0 | 69.2171 prot_pool => prot_Q9NRA0 | extracellular | - | SPHK2 | -
draw_prot_Q9NRB3 | 48.4141 prot_pool => prot_Q9NRB3 | extracellular | - | CHST12 | -
draw_prot_Q9NRC8 | 44.8981 prot_pool => prot_Q9NRC8 | extracellular | - | SIRT7 | -
draw_prot_Q9NRF8 | 65.6769 prot_pool => prot_Q9NRF8 | extracellular | - | CTPS2 | -
draw_prot_Q9NRF9 | 16.8593 prot_pool => prot_Q9NRF9 | extracellular | - | POLE3 | -
draw_prot_Q9NRG9 | 59.5738 prot_pool => prot_Q9NRG9 | extracellular | - | AAAS | -
draw_prot_Q9NRH2 | 84.2756 prot_pool => prot_Q9NRH2 | extracellular | - | SNRK | -
draw_prot_Q9NRM7 | 120.135 prot_pool => prot_Q9NRM7 | extracellular | - | LATS2 | -
draw_prot_Q9NRN7 | 35.7756 prot_pool => prot_Q9NRN7 | extracellular | - | AASDHPPT | -
draw_prot_Q9NRP7 | 143.995 prot_pool => prot_Q9NRP7 | extracellular | - | STK36 | -
draw_prot_Q9NRR6 | 70.2051 prot_pool => prot_Q9NRR6 | extracellular | - | INPP5E | -
draw_prot_Q9NRW4 | 20.9098 prot_pool => prot_Q9NRW4 | extracellular | - | DUSP22 | -
draw_prot_Q9NRX4 | 13.8324 prot_pool => prot_Q9NRX4 | extracellular | - | PHPT1 | -
draw_prot_Q9NRZ5 | 44.0208 prot_pool => prot_Q9NRZ5 | extracellular | - | AGPAT4 | -
draw_prot_Q9NRZ7 | 43.3804 prot_pool => prot_Q9NRZ7 | extracellular | - | AGPAT3 | -
draw_prot_Q9NS00 | 42.2023 prot_pool => prot_Q9NS00 | extracellular | - | C1GALT1 | -
draw_prot_Q9NS84 | 54.2661 prot_pool => prot_Q9NS84 | extracellular | - | CHST7 | -
draw_prot_Q9NSD9 | 66.1149 prot_pool => prot_Q9NSD9 | extracellular | - | FARSB | -
draw_prot_Q9NST1 | 52.865 prot_pool => prot_Q9NST1 | extracellular | - | PNPLA3 | -
draw_prot_Q9NSU2 | 38.9229 prot_pool => prot_Q9NSU2 | extracellular | - | TREX1 | -
draw_prot_Q9NSY1 | 129.17 prot_pool => prot_Q9NSY1 | extracellular | - | BMP2K | -
draw_prot_Q9NTG7 | 43.5729 prot_pool => prot_Q9NTG7 | extracellular | - | SIRT3 | -
draw_prot_Q9NTJ4 | 115.834 prot_pool => prot_Q9NTJ4 | extracellular | - | MAN2C1 | -
draw_prot_Q9NTJ5 | 66.9662 prot_pool => prot_Q9NTJ5 | extracellular | - | SACM1L | -
draw_prot_Q9NUB1 | 74.8561 prot_pool => prot_Q9NUB1 | extracellular | - | ACSS1 | -
draw_prot_Q9NUD9 | 55.7122 prot_pool => prot_Q9NUD9 | extracellular | - | PIGV | -
draw_prot_Q9NUE0 | 42.0305 prot_pool => prot_Q9NUE0 | extracellular | - | ZDHHC18 | -
draw_prot_Q9NUI1 | 30.7774 prot_pool => prot_Q9NUI1 | extracellular | - | DECR2 | -
draw_prot_Q9NUN7 | 31.5511 prot_pool => prot_Q9NUN7 | extracellular | - | ACER3 | -
draw_prot_Q9NUQ2 | 42.0718 prot_pool => prot_Q9NUQ2 | extracellular | - | AGPAT5 | -
draw_prot_Q9NUV7 | 62.0488 prot_pool => prot_Q9NUV7 | extracellular | - | SPTLC3 | -
draw_prot_Q9NVE7 | 85.9901 prot_pool => prot_Q9NVE7 | extracellular | - | PANK4 | -
draw_prot_Q9NVF9 | 44.7811 prot_pool => prot_Q9NVF9 | extracellular | - | ETNK2 | -
draw_prot_Q9NVH6 | 49.5169 prot_pool => prot_Q9NVH6 | extracellular | - | TMLHE | -
draw_prot_Q9NVS9 | 29.9877 prot_pool => prot_Q9NVS9 | extracellular | - | PNPO | -
draw_prot_Q9NVU0 | 79.8974 prot_pool => prot_Q9NVU0 | extracellular | - | POLR3E | -
draw_prot_Q9NVV4 | 66.171 prot_pool => prot_Q9NVV4 | extracellular | - | MTPAP | -
draw_prot_Q9NW08 | 127.784 prot_pool => prot_Q9NW08 | extracellular | - | POLR3B | -
draw_prot_Q9NWM0 | 61.8186 prot_pool => prot_Q9NWM0 | extracellular | - | SMOX | -
draw_prot_Q9NWU1 | 48.8424 prot_pool => prot_Q9NWU1 | extracellular | - | OXSM | -
draw_prot_Q9NWW6 | 23.1932 prot_pool => prot_Q9NWW6 | extracellular | - | NMRK1 | -
draw_prot_Q9NWZ3 | 51.5292 prot_pool => prot_Q9NWZ3 | extracellular | - | IRAK4 | -
draw_prot_Q9NWZ5 | 61.1406 prot_pool => prot_Q9NWZ5 | extracellular | - | UCKL1 | -
draw_prot_Q9NX14 | 17.3165 prot_pool => prot_Q9NX14 | extracellular | - | NDUFB11 | -
draw_prot_Q9NX62 | 38.681 prot_pool => prot_Q9NX62 | extracellular | - | BPNT2 | -
draw_prot_Q9NXA8 | 33.8806 prot_pool => prot_Q9NXA8 | extracellular | - | SIRT5 | -
draw_prot_Q9NXB9 | 34.5843 prot_pool => prot_Q9NXB9 | extracellular | - | ELOVL2 | -
draw_prot_Q9NXE4 | 93.351 prot_pool => prot_Q9NXE4 | extracellular | - | SMPD4 | -
draw_prot_Q9NXF8 | 35.1398 prot_pool => prot_Q9NXF8 | extracellular | - | ZDHHC7 | -
draw_prot_Q9NXR7 | 43.5512 prot_pool => prot_Q9NXR7 | extracellular | - | BABAM2 | -
draw_prot_Q9NY57 | 47.8825 prot_pool => prot_Q9NY57 | extracellular | - | STK32B | -
draw_prot_Q9NY59 | 71.0804 prot_pool => prot_Q9NY59 | extracellular | - | SMPD3 | -
draw_prot_Q9NY97 | 46.0215 prot_pool => prot_Q9NY97 | extracellular | - | B3GNT2 | -
draw_prot_Q9NYA1 | 42.5174 prot_pool => prot_Q9NYA1 | extracellular | - | SPHK1 | -
draw_prot_Q9NYG2 | 34.1701 prot_pool => prot_Q9NYG2 | extracellular | - | ZDHHC3 | -
draw_prot_Q9NYL2 | 91.1542 prot_pool => prot_Q9NYL2 | extracellular | - | MAP3K20 | -
draw_prot_Q9NYL5 | 54.1151 prot_pool => prot_Q9NYL5 | extracellular | - | CYP39A1 | -
draw_prot_Q9NYP7 | 35.293 prot_pool => prot_Q9NYP7 | extracellular | - | ELOVL5 | -
draw_prot_Q9NYU1 | 174.733 prot_pool => prot_Q9NYU1 | extracellular | - | UGGT2 | -
draw_prot_Q9NYU2 | 177.188 prot_pool => prot_Q9NYU2 | extracellular | - | UGGT1 | -
draw_prot_Q9NYV4 | 164.154 prot_pool => prot_Q9NYV4 | extracellular | - | CDK12 | -
draw_prot_Q9NYW8 | 82.9935 prot_pool => prot_Q9NYW8 | extracellular | - | RBAK | -
draw_prot_Q9NYY3 | 78.2359 prot_pool => prot_Q9NYY3 | extracellular | - | PLK2 | -
draw_prot_Q9NZ01 | 36.034 prot_pool => prot_Q9NZ01 | extracellular | - | TECR | -
draw_prot_Q9NZC7 | 46.6763 prot_pool => prot_Q9NZC7 | extracellular | - | WWOX | -
draw_prot_Q9NZJ5 | 125.215 prot_pool => prot_Q9NZJ5 | extracellular | - | EIF2AK3 | -
draw_prot_Q9NZJ6 | 41.0536 prot_pool => prot_Q9NZJ6 | extracellular | - | COQ3 | -
draw_prot_Q9NZJ9 | 20.3058 prot_pool => prot_Q9NZJ9 | extracellular | - | NUDT4 | -
draw_prot_Q9NZL6 | 86.7006 prot_pool => prot_Q9NZL6 | extracellular | - | RGL1 | -
draw_prot_Q9NZL9 | 37.5515 prot_pool => prot_Q9NZL9 | extracellular | - | MAT2B | -
draw_prot_Q9P035 | 43.159 prot_pool => prot_Q9P035 | extracellular | - | HACD3 | -
draw_prot_Q9P0J0 | 16.6982 prot_pool => prot_Q9P0J0 | extracellular | - | NDUFA13 | -
draw_prot_Q9P0J1 | 61.0535 prot_pool => prot_Q9P0J1 | extracellular | - | PDP1 | -
draw_prot_Q9P0L0 | 27.893 prot_pool => prot_Q9P0L0 | extracellular | - | VAPA | -
draw_prot_Q9P0L2 | 89.0019 prot_pool => prot_Q9P0L2 | extracellular | - | MARK1 | -
draw_prot_Q9P0Z9 | 44.0655 prot_pool => prot_Q9P0Z9 | extracellular | - | PIPOX | -
draw_prot_Q9P1U0 | 13.9036 prot_pool => prot_Q9P1U0 | extracellular | - | POLR1H | -
draw_prot_Q9P1W9 | 34.1902 prot_pool => prot_Q9P1W9 | extracellular | - | PIM2 | -
draw_prot_Q9P1Z3 | 86.0315 prot_pool => prot_Q9P1Z3 | extracellular | - | HCN3 | -
draw_prot_Q9P212 | 258.712 prot_pool => prot_Q9P212 | extracellular | - | PLCE1 | -
draw_prot_Q9P289 | 46.5283 prot_pool => prot_Q9P289 | extracellular | - | STK26 | -
draw_prot_Q9P2E5 | 85.9477 prot_pool => prot_Q9P2E5 | extracellular | - | CHPF2 | -
draw_prot_Q9P2J5 | 134.465 prot_pool => prot_Q9P2J5 | extracellular | - | LARS1 | -
draw_prot_Q9P2J9 | 59.9776 prot_pool => prot_Q9P2J9 | extracellular | - | PDP2 | -
draw_prot_Q9P2K8 | 186.909 prot_pool => prot_Q9P2K8 | extracellular | - | EIF2AK4 | -
draw_prot_Q9P2R7 | 50.3168 prot_pool => prot_Q9P2R7 | extracellular | - | SUCLA2 | -
draw_prot_Q9P2T1 | 37.874 prot_pool => prot_Q9P2T1 | extracellular | - | GMPR2 | -
draw_prot_Q9P2W7 | 38.2557 prot_pool => prot_Q9P2W7 | extracellular | - | B3GAT1 | -
draw_prot_Q9P2X0 | 10.0936 prot_pool => prot_Q9P2X0 | extracellular | - | DPM3 | -
draw_prot_Q9UBD9 | 25.1758 prot_pool => prot_Q9UBD9 | extracellular | - | CLCF1 | -
draw_prot_Q9UBE8 | 58.2826 prot_pool => prot_Q9UBE8 | extracellular | - | NLK | -
draw_prot_Q9UBF8 | 91.3782 prot_pool => prot_Q9UBF8 | extracellular | - | PI4KB | -
draw_prot_Q9UBL6 | 70.2933 prot_pool => prot_Q9UBL6 | extracellular | - | CPNE7 | -
draw_prot_Q9UBM1 | 22.1337 prot_pool => prot_Q9UBM1 | extracellular | - | PEMT | -
draw_prot_Q9UBM7 | 54.4888 prot_pool => prot_Q9UBM7 | extracellular | - | DHCR7 | -
draw_prot_Q9UBQ0 | 20.5055 prot_pool => prot_Q9UBQ0 | extracellular | - | VPS29 | -
draw_prot_Q9UBQ6 | 37.4654 prot_pool => prot_Q9UBQ6 | extracellular | - | EXTL2 | -
draw_prot_Q9UBQ7 | 35.668 prot_pool => prot_Q9UBQ7 | extracellular | - | GRHPR | -
draw_prot_Q9UBR2 | 33.8676 prot_pool => prot_Q9UBR2 | extracellular | - | CTSZ | -
draw_prot_Q9UBS0 | 53.4548 prot_pool => prot_Q9UBS0 | extracellular | - | RPS6KB2 | -
draw_prot_Q9UBT6 | 98.8076 prot_pool => prot_Q9UBT6 | extracellular | - | POLK | -
draw_prot_Q9UBV7 | 37.4055 prot_pool => prot_Q9UBV7 | extracellular | - | B4GALT7 | -
draw_prot_Q9UBX1 | 53.3655 prot_pool => prot_Q9UBX1 | extracellular | - | CTSF | -
draw_prot_Q9UBX8 | 44.9131 prot_pool => prot_Q9UBX8 | extracellular | - | B4GALT6 | -
draw_prot_Q9UDR5 | 102.131 prot_pool => prot_Q9UDR5 | extracellular | - | AASS | -
draw_prot_Q9UDW1 | 7.30838 prot_pool => prot_Q9UDW1 | extracellular | - | UQCR10 | -
draw_prot_Q9UEE5 | 46.5577 prot_pool => prot_Q9UEE5 | extracellular | - | STK17A | -
draw_prot_Q9UEW8 | 59.4736 prot_pool => prot_Q9UEW8 | extracellular | - | STK39 | -
draw_prot_Q9UG56 | 46.6712 prot_pool => prot_Q9UG56 | extracellular | - | PISD | -
draw_prot_Q9UGJ0 | 63.0658 prot_pool => prot_Q9UGJ0 | extracellular | - | PRKAG2 | -
draw_prot_Q9UGP5 | 63.4819 prot_pool => prot_Q9UGP5 | extracellular | - | POLL | -
draw_prot_Q9UHD2 | 83.6411 prot_pool => prot_Q9UHD2 | extracellular | - | TBK1 | -
draw_prot_Q9UHH9 | 49.1853 prot_pool => prot_Q9UHH9 | extracellular | - | IP6K2 | -
draw_prot_Q9UHK6 | 42.3864 prot_pool => prot_Q9UHK6 | extracellular | - | AMACR | -
draw_prot_Q9UHN1 | 54.9105 prot_pool => prot_Q9UHN1 | extracellular | - | POLG2 | -
draw_prot_Q9UHQ9 | 34.0946 prot_pool => prot_Q9UHQ9 | extracellular | - | CYB5R1 | -
draw_prot_Q9UHY7 | 28.9323 prot_pool => prot_Q9UHY7 | extracellular | - | ENOPH1 | -
draw_prot_Q9UI09 | 17.1142 prot_pool => prot_Q9UI09 | extracellular | - | NDUFA12 | -
draw_prot_Q9UI12 | 55.8825 prot_pool => prot_Q9UI12 | extracellular | - | ATP6V1H | -
draw_prot_Q9UIJ5 | 42.0212 prot_pool => prot_Q9UIJ5 | extracellular | - | ZDHHC2 | -
draw_prot_Q9UIJ7 | 25.5652 prot_pool => prot_Q9UIJ7 | extracellular | - | AK3 | -
draw_prot_Q9UIY3 | 33.8925 prot_pool => prot_Q9UIY3 | extracellular | - | RWDD2A | -
draw_prot_Q9UJ14 | 70.4665 prot_pool => prot_Q9UJ14 | extracellular | - | GGT7 | -
draw_prot_Q9UJ70 | 37.3754 prot_pool => prot_Q9UJ70 | extracellular | - | NAGK | -
draw_prot_Q9UJ83 | 63.728 prot_pool => prot_Q9UJ83 | extracellular | - | HACL1 | -
draw_prot_Q9UJA2 | 32.5931 prot_pool => prot_Q9UJA2 | extracellular | - | CRLS1 | -
draw_prot_Q9UK32 | 83.8712 prot_pool => prot_Q9UK32 | extracellular | - | RPS6KA6 | -
draw_prot_Q9UKE5 | 154.942 prot_pool => prot_Q9UKE5 | extracellular | - | TNIK | -
draw_prot_Q9UKG9 | 70.1777 prot_pool => prot_Q9UKG9 | extracellular | - | CROT | -
draw_prot_Q9UKI8 | 86.6989 prot_pool => prot_Q9UKI8 | extracellular | - | TLK1 | -
draw_prot_Q9UKK9 | 24.3273 prot_pool => prot_Q9UKK9 | extracellular | - | NUDT5 | -
draw_prot_Q9UKM7 | 79.5791 prot_pool => prot_Q9UKM7 | extracellular | - | MAN1B1 | -
draw_prot_Q9UKU7 | 45.0694 prot_pool => prot_Q9UKU7 | extracellular | - | ACAD8 | -
draw_prot_Q9UKX7 | 50.1435 prot_pool => prot_Q9UKX7 | extracellular | - | NUP50 | -
draw_prot_Q9UL01 | 109.772 prot_pool => prot_Q9UL01 | extracellular | - | DSE | -
draw_prot_Q9UL12 | 101.036 prot_pool => prot_Q9UL12 | extracellular | - | SARDH | -
draw_prot_Q9UL54 | 138.251 prot_pool => prot_Q9UL54 | extracellular | - | TAOK2 | -
draw_prot_Q9ULC5 | 75.99 prot_pool => prot_Q9ULC5 | extracellular | - | ACSL5 | -
draw_prot_Q9ULC6 | 74.6649 prot_pool => prot_Q9ULC6 | extracellular | - | PADI1 | -
draw_prot_Q9ULC8 | 81.4424 prot_pool => prot_Q9ULC8 | extracellular | - | ZDHHC8 | -
draw_prot_Q9ULD0 | 114.48 prot_pool => prot_Q9ULD0 | extracellular | - | OGDHL | -
draw_prot_Q9ULV0 | 213.67 prot_pool => prot_Q9ULV0 | extracellular | - | MYO5B | -
draw_prot_Q9UM21 | 61.5432 prot_pool => prot_Q9UM21 | extracellular | - | MGAT4A | -
draw_prot_Q9UMN6 | 293.514 prot_pool => prot_Q9UMN6 | extracellular | - | KMT2B | -
draw_prot_Q9UMR2 | 53.9263 prot_pool => prot_Q9UMR2 | extracellular | - | DDX19B | -
draw_prot_Q9UMR5 | 34.2251 prot_pool => prot_Q9UMR5 | extracellular | - | PPT2 | -
draw_prot_Q9UNA4 | 83.0052 prot_pool => prot_Q9UNA4 | extracellular | - | POLI | -
draw_prot_Q9UNH5 | 66.5733 prot_pool => prot_Q9UNH5 | extracellular | - | CDC14A | -
draw_prot_Q9UNI6 | 37.6871 prot_pool => prot_Q9UNI6 | extracellular | - | DUSP12 | -
draw_prot_Q9UNP4 | 47.9893 prot_pool => prot_Q9UNP4 | extracellular | - | ST3GAL5 | -
draw_prot_Q9UNU6 | 58.0679 prot_pool => prot_Q9UNU6 | extracellular | - | CYP8B1 | -
draw_prot_Q9UNW1 | 55.0508 prot_pool => prot_Q9UNW1 | extracellular | - | MINPP1 | -
draw_prot_Q9UP65 | 60.9381 prot_pool => prot_Q9UP65 | extracellular | - | PLA2G4C | -
draw_prot_Q9UPQ8 | 59.2673 prot_pool => prot_Q9UPQ8 | extracellular | - | DOLK | -
draw_prot_Q9UPQ9 | 194.001 prot_pool => prot_Q9UPQ9 | extracellular | - | TNRC6B | -
draw_prot_Q9UPR0 | 125.864 prot_pool => prot_Q9UPR0 | extracellular | - | PLCL2 | -
draw_prot_Q9UPS6 | 212.802 prot_pool => prot_Q9UPS6 | extracellular | - | SETD1B | -
draw_prot_Q9UPZ9 | 71.4263 prot_pool => prot_Q9UPZ9 | extracellular | - | CILK1 | -
draw_prot_Q9UQ07 | 48.0135 prot_pool => prot_Q9UQ07 | extracellular | - | MOK | -
draw_prot_Q9UQ49 | 48.2516 prot_pool => prot_Q9UQ49 | extracellular | - | NEU3 | -
draw_prot_Q9UQ53 | 63.1979 prot_pool => prot_Q9UQ53 | extracellular | - | MGAT4B | -
draw_prot_Q9UQ88 | 91.3606 prot_pool => prot_Q9UQ88 | extracellular | - | CDK11A | -
draw_prot_Q9UQK1 | 36.4451 prot_pool => prot_Q9UQK1 | extracellular | - | PPP1R3C | -
draw_prot_Q9UQM7 | 54.0871 prot_pool => prot_Q9UQM7 | extracellular | - | CAMK2A | -
draw_prot_Q9Y217 | 71.9672 prot_pool => prot_Q9Y217 | extracellular | - | MTMR6 | -
draw_prot_Q9Y223 | 79.2741 prot_pool => prot_Q9Y223 | extracellular | - | GNE | -
draw_prot_Q9Y227 | 70.2547 prot_pool => prot_Q9Y227 | extracellular | - | ENTPD4 | -
draw_prot_Q9Y233 | 88.4116 prot_pool => prot_Q9Y233 | extracellular | - | ENSG00000112541 | -
draw_prot_Q9Y234 | 42.4787 prot_pool => prot_Q9Y234 | extracellular | - | LIPT1 | -
draw_prot_Q9Y243 | 55.7739 prot_pool => prot_Q9Y243 | extracellular | - | AKT3 | -
draw_prot_Q9Y251 | 61.1482 prot_pool => prot_Q9Y251 | extracellular | - | HPSE | -
draw_prot_Q9Y253 | 78.4128 prot_pool => prot_Q9Y253 | extracellular | - | POLH | -
draw_prot_Q9Y259 | 45.271 prot_pool => prot_Q9Y259 | extracellular | - | CHKB | -
draw_prot_Q9Y274 | 38.2132 prot_pool => prot_Q9Y274 | extracellular | - | ST3GAL6 | -
draw_prot_Q9Y285 | 57.5631 prot_pool => prot_Q9Y285 | extracellular | - | FARSA | -
draw_prot_Q9Y2A9 | 42.5339 prot_pool => prot_Q9Y2A9 | extracellular | - | B3GNT3 | -
draw_prot_Q9Y2B2 | 28.5311 prot_pool => prot_Q9Y2B2 | extracellular | - | PIGL | -
draw_prot_Q9Y2C2 | 47.6725 prot_pool => prot_Q9Y2C2 | extracellular | - | UST | -
draw_prot_Q9Y2C3 | 36.1888 prot_pool => prot_Q9Y2C3 | extracellular | - | B3GALT5 | -
draw_prot_Q9Y2D0 | 36.4334 prot_pool => prot_Q9Y2D0 | extracellular | - | CA5B | -
draw_prot_Q9Y2E5 | 113.978 prot_pool => prot_Q9Y2E5 | extracellular | - | MAN2B2 | -
draw_prot_Q9Y2H1 | 54.0022 prot_pool => prot_Q9Y2H1 | extracellular | - | STK38L | -
draw_prot_Q9Y2H2 | 128.406 prot_pool => prot_Q9Y2H2 | extracellular | - | INPP5F | -
draw_prot_Q9Y2H9 | 170.676 prot_pool => prot_Q9Y2H9 | extracellular | - | MAST1 | -
draw_prot_Q9Y2I7 | 237.134 prot_pool => prot_Q9Y2I7 | extracellular | - | PIKFYVE | -
draw_prot_Q9Y2K2 | 139.979 prot_pool => prot_Q9Y2K2 | extracellular | - | SIK3 | -
draw_prot_Q9Y2Q0 | 131.368 prot_pool => prot_Q9Y2Q0 | extracellular | - | ATP8A1 | -
draw_prot_Q9Y2Q3 | 25.4967 prot_pool => prot_Q9Y2Q3 | extracellular | - | GSTK1 | -
draw_prot_Q9Y2S2 | 35.419 prot_pool => prot_Q9Y2S2 | extracellular | - | CRYL1 | -
draw_prot_Q9Y2U5 | 69.7404 prot_pool => prot_Q9Y2U5 | extracellular | - | MAP3K2 | -
draw_prot_Q9Y2Y1 | 12.3359 prot_pool => prot_Q9Y2Y1 | extracellular | - | POLR3K | -
draw_prot_Q9Y2Z9 | 50.8696 prot_pool => prot_Q9Y2Z9 | extracellular | - | COQ6 | -
draw_prot_Q9Y303 | 43.7476 prot_pool => prot_Q9Y303 | extracellular | - | AMDHD2 | -
draw_prot_Q9Y305 | 49.9013 prot_pool => prot_Q9Y305 | extracellular | - | ACOT9 | -
draw_prot_Q9Y315 | 35.2304 prot_pool => prot_Q9Y315 | extracellular | - | DERA | -
draw_prot_Q9Y371 | 40.7959 prot_pool => prot_Q9Y371 | extracellular | - | SH3GLB1 | -
draw_prot_Q9Y397 | 40.9152 prot_pool => prot_Q9Y397 | extracellular | - | ZDHHC9 | -
draw_prot_Q9Y3D8 | 20.0612 prot_pool => prot_Q9Y3D8 | extracellular | - | AK6 | -
draw_prot_Q9Y3L3 | 75.713 prot_pool => prot_Q9Y3L3 | extracellular | - | SH3BP1 | -
draw_prot_Q9Y463 | 69.1976 prot_pool => prot_Q9Y463 | extracellular | - | DYRK1B | -
draw_prot_Q9Y487 | 98.0812 prot_pool => prot_Q9Y487 | extracellular | - | ATP6V0A2 | -
draw_prot_Q9Y4C5 | 57.8569 prot_pool => prot_Q9Y4C5 | extracellular | - | CHST2 | -
draw_prot_Q9Y4D2 | 114.951 prot_pool => prot_Q9Y4D2 | extracellular | - | DAGLA | -
draw_prot_Q9Y4K0 | 86.7239 prot_pool => prot_Q9Y4K0 | extracellular | - | LOXL2 | -
draw_prot_Q9Y4K4 | 95.039 prot_pool => prot_Q9Y4K4 | extracellular | - | MAP4K5 | -
draw_prot_Q9Y4X1 | 59.9255 prot_pool => prot_Q9Y4X1 | extracellular | - | UGT2A1 | -
draw_prot_Q9Y530 | 17.0245 prot_pool => prot_Q9Y530 | extracellular | - | OARD1 | -
draw_prot_Q9Y535 | 22.9176 prot_pool => prot_Q9Y535 | extracellular | - | POLR3H | -
draw_prot_Q9Y5B0 | 104.399 prot_pool => prot_Q9Y5B0 | extracellular | - | CTDP1 | -
draw_prot_Q9Y5B8 | 42.4913 prot_pool => prot_Q9Y5B8 | extracellular | - | NME7 | -
draw_prot_Q9Y5K8 | 28.2625 prot_pool => prot_Q9Y5K8 | extracellular | - | ATP6V1D | -
draw_prot_Q9Y5P4 | 70.8341 prot_pool => prot_Q9Y5P4 | extracellular | - | CERT1 | -
draw_prot_Q9Y5P6 | 39.8341 prot_pool => prot_Q9Y5P6 | extracellular | - | GMPPB | -
draw_prot_Q9Y5P8 | 65.0602 prot_pool => prot_Q9Y5P8 | extracellular | - | ENSG00000167393 | -
draw_prot_Q9Y5Q0 | 51.1446 prot_pool => prot_Q9Y5Q0 | extracellular | - | FADS3 | -
draw_prot_Q9Y5S2 | 194.314 prot_pool => prot_Q9Y5S2 | extracellular | - | CDC42BPB | -
draw_prot_Q9Y5X9 | 56.794 prot_pool => prot_Q9Y5X9 | extracellular | - | LIPG | -
draw_prot_Q9Y600 | 55.0228 prot_pool => prot_Q9Y600 | extracellular | - | CSAD | -
draw_prot_Q9Y616 | 67.7661 prot_pool => prot_Q9Y616 | extracellular | - | IRAK3 | -
draw_prot_Q9Y617 | 40.4223 prot_pool => prot_Q9Y617 | extracellular | - | PSAT1 | -
draw_prot_Q9Y672 | 58.1801 prot_pool => prot_Q9Y672 | extracellular | - | ALG6 | -
draw_prot_Q9Y673 | 36.9458 prot_pool => prot_Q9Y673 | extracellular | - | ALG5 | -
draw_prot_Q9Y6A2 | 56.8205 prot_pool => prot_Q9Y6A2 | extracellular | - | CYP46A1 | -
draw_prot_Q9Y6A9 | 11.8047 prot_pool => prot_Q9Y6A9 | extracellular | - | SPCS1 | -
draw_prot_Q9Y6E0 | 49.3075 prot_pool => prot_Q9Y6E0 | extracellular | - | STK24 | -
draw_prot_Q9Y6J8 | 35.8179 prot_pool => prot_Q9Y6J8 | extracellular | - | STYXL1 | -
draw_prot_Q9Y6K0 | 46.5531 prot_pool => prot_Q9Y6K0 | extracellular | - | CEPT1 | -
draw_prot_Q9Y6K8 | 63.3324 prot_pool => prot_Q9Y6K8 | extracellular | - | AK5 | -
draw_prot_Q9Y6M4 | 51.388 prot_pool => prot_Q9Y6M4 | extracellular | - | CSNK1G3 | -
draw_prot_Q9Y6M9 | 21.8307 prot_pool => prot_Q9Y6M9 | extracellular | - | NDUFB9 | -
draw_prot_Q9Y6R4 | 181.683 prot_pool => prot_Q9Y6R4 | extracellular | - | MAP3K4 | -
draw_prot_Q9Y6W6 | 52.6417 prot_pool => prot_Q9Y6W6 | extracellular | - | DUSP10 | -